One subsystem of AGORA2 Escherichia coli 2780750, a genome-scale metabolic model of Escherichia coli 2780750, version 2.01: 5 reactions and 8 genes.

1. Propanoate:CoA ligase (AMP-forming) irreversible
   ATP + H+ + Propionate → Propinol adenylate + Diphosphate  (cytosol)
   Genes: WP_000078239.1 or EC2780750_RS22375

2. Propinol Adenylate:Coa Ligase (AMP-Forming) Ec:6.2.1.17 Ec:6.2.1.1
   Propinol adenylate + CoA ⇌ AMP + H+ + Propanoyl-CoA  (cytosol)
   Genes: WP_000078239.1 or EC2780750_RS22375
   MetaNetX MNXR5630

3. ATP:(R)-Glycerate 3-Phosphotransferase Ec:2.7.1.31
   ATP + D-glycerate → 3-Phospho-D-glycerate + ADP + H+  (cytosol)
   Genes: (EC2780750_RS03260 or WP_000706356.1) or (EC2780750_RS13310 or WP_000789751.1 or EC2780750_RS08855)
   MetaNetX MNXR2756

4. Isocitrate:NADP+ Oxidoreductase (Decarboxylating) Ec:1.1.1.42
   Isocitrate + NADP+ ⇌ oxalatosuccinate(3-) + H+ + NADPH  (cytosol)
   Genes: EC2780750_RS08195
   KEGG R01899; MetaNetX MNXR105340

5. Oxalosuccinate:NADP+ Oxidoreductase (Decarboxylating) Ec:1.1.1.42
   oxalatosuccinate(3-) + H+ → 2-Oxoglutarate + CO2  (cytosol)
   Genes: EC2780750_RS08195
   KEGG R00268; MetaNetX MNXR105305

Genes: EC2780750_RS08195, WP_000078239.1, EC2780750_RS22375, EC2780750_RS03260, WP_000706356.1, EC2780750_RS13310, WP_000789751.1, EC2780750_RS08855

Subsystem: Unassigned